Cardiolipin Biosynthesis CL(18:2(9Z,12Z)/14:0/16:1(9Z)/22:6(4Z,7Z,10Z,13Z,16Z,19Z)) (SMP0216667)

Organism: Homo sapiens
Category: Metabolite Pathway / Metabolic

Summary
Cardiolipin (CL) is an important component of the inner mitochondrial membrane where it constitutes about 20% of the total lipid composition. It is essential for the optimal function of numerous enzymes that are involved in mitochondrial energy metabolism (Wikipedia). Cardiolipin biosynthesis occurs mainly in the mitochondria, but there also exists an alternative synthesis route for CDP-diacylglycerol that takes place in the endoplasmic reticulum. This second route may supplement this pathway. All membrane-localized enzymes are coloured dark green in the image. First, dihydroxyacetone phosphate (or glycerone phosphate) from glycolysis is used by the cytosolic enzyme glycerol-3-phosphate dehydrogenase [NAD(+)] to synthesize sn-glycerol 3-phosphate. Second, the mitochondrial outer membrane enzyme glycerol-3-phosphate acyltransferase esterifies an acyl-group to the sn-1 position of sn-glycerol 3-phosphate to form 1-acyl-sn-glycerol 3-phosphate (lysophosphatidic acid or LPA). Third, the enzyme 1-acyl-sn-glycerol-3-phosphate acyltransferase converts LPA into phosphatidic acid (PA or 1,2-diacyl-sn-glycerol 3-phosphate) by esterifying an acyl-group to the sn-2 position of the glycerol backbone. PA is then transferred to the inner mitochondrial membrane to continue cardiolipin synthesis. Fourth, magnesium-dependent phosphatidate cytidylyltransferase catalyzes the conversion of PA into CDP-diacylglycerol. Fifth, CDP-diacylglycerol--glycerol-3-phosphate 3-phosphatidyltransferase synthesizes phosphatidylglycerophosphate (PGP). Sixth, phosphatidylglycerophosphatase and protein-tyrosine phosphatase dephosphorylates PGP to form phosphatidylglycerol (PG). Last, cardiolipin synthase catalyzes the synthesis of cardiolipin by transferring a phosphatidyl group from a second CDP-diacylglycerol to PG. It requires a divalent metal cation cofactor.

References
PMID 16678169, PMID 21173190, PMID 22409430, PMID 16460752, PMID 24549054, PMID 7772607, PMID 14702039, PMID 17974005